One subsystem of AGORA2 Klebsiella pneumoniae subsp pneumoniae KPNIH9, a genome-scale metabolic model of Klebsiella pneumoniae subsp pneumoniae KPNIH9, version 2.01: 13 reactions and 4 genes.
Reactions are grouped by the subsystem they have in other AGORA2 strains.

- 5-Aminosalicylic Acid (Mesalamine) + Acetyl-CoA => N-Acetyl-5-Aminosalicylic Acid + CoA in the cytoplasm. 5-aminosalicylic acid acetylation, encoded by 1094169.3.3401_48.peg.
- O2 [periplasm] + R788 (Fostamatinib) [periplasm] => CO2 [periplasm] + H+ [cytoplasm] + phosphate [cytoplasm] + R406 [periplasm]. Glycerone Phosphate Phosphohydrolase (Fostamatinib), periplasmatic, no gene assigned.
- Chloramphenicol [periplasm] + H+ [cytoplasm] + NADPH [cytoplasm] <=> H2O [cytoplasm] + NADP+ [cytoplasm] + Nitrosochloramphenicol [periplasm]. Chloramphenicol Microbiota nitroreduction, periplasmatic, no gene assigned.
- 4 H+ [cytoplasm] + 0.5 O2 [cytoplasm] + Ubiquinol-8 [cytoplasm] => H2O [cytoplasm] + 4 H+ [periplasm] + Ubiquinone-8 [cytoplasm]. Cytochrome Cbb3 oxidase (Ubiquinol), periplasmatic, no gene assigned.
- Clonazepam [periplasm] + 3 H+ [cytoplasm] + 3 NADPH [cytoplasm] <=> 7-Aminoclonazepam [periplasm] + 2 H2O [cytoplasm] + 3 NADP+ [cytoplasm]. Clonazepam Microbiota nitroreduction, periplasmatic, no gene assigned.
- 5-Fluorocytosine + H2O + H+ => 5-Fluorouracil + Ammonium in the cytoplasm. Cytosine Deaminase (5-Fluorocytosine), encoded by 1094169.3.2303.peg or 1094169.3.3653.peg or 1094169.3.572.peg.
- ATP [cytoplasm] + H2O [cytoplasm] + potassium [periplasm] => ADP [cytoplasm] + H+ [periplasm] + potassium [cytoplasm] + phosphate [cytoplasm]. H+/K+ Gastric/Non-Gastric P-ATPase And ABC ATPase, periplasmatic (EC 3.6.3.10, 3.6.3.12), no gene assigned.
- Acetyl-CoA + Isoniazid <=> N-Acetylisoniazid + CoA in the cytoplasm. 5-aminosalicylic acid acetylation, encoded by 1094169.3.3401_48.peg.
- 2 H2O + Kestose (2 fru, 1 glc inulin-type fructo-oligosaccharide) => 2 D-Fructose + D-glucose in the periplasm. Beta-2-1 fructan degradation, extracellular, periplasmatic, no gene assigned.
- 4 H2O + Kestopentaose (4 fru, 1 glc inulin-type fructo-oligosaccharide) => 4 D-Fructose + D-glucose in the periplasm. Beta-2-1 fructan degradation, extracellular, periplasmatic, no gene assigned.
- 3 H2O + Kestotetraose (3 fru, 1 glc inulin-type fructo-oligosaccharide) => 3 D-Fructose + D-glucose in the periplasm. Beta-2-1 fructan degradation, extracellular, periplasmatic, no gene assigned.
- 3 H+ [periplasm] + 3 NADPH [cytoplasm] + Nitrazepam, Benzalin, Neozepam [periplasm] <=> 7-Amino Nitrozepam [periplasm] + 2 H2O [periplasm] + 3 NADP+ [cytoplasm]. Nitrazepam Microbiota nitroreduction, periplasmatic, no gene assigned.
- 2 H+ [periplasm] + NADH [cytoplasm] + NADP+ [cytoplasm] => 2 H+ [cytoplasm] + NAD+ [cytoplasm] + NADPH [cytoplasm]. NAD(P) transhydrogenase, periplasmatic (EC 1.6.1.1), no gene assigned.

Genes: 1094169.3.3401_48.peg, 1094169.3.2303.peg, 1094169.3.3653.peg, 1094169.3.572.peg

Subsystem: Drug metabolism